Listeria_grayi_DSM_20601 (opencobra/cobratoolbox): Urea cycle
Organism: Listeria grayi DSM 20601
4 reactions and 3 genes.

reaction | equation | compartment | EC | gene rule | PMID
N-acetylglutamate synthase | Acetyl-CoA + L-glutamate(1-) -> proton + Coenzyme A + N-acetyl-L-glutamate(2-) | cytosol | 2.3.1.1 | 525367.9.peg.290 | -
N-acetyl-g-glutamyl-phosphate reductase | Nicotinamide adenine dinucleotide phosphate + hydrogenphosphate + 2-acetamido-5-oxopentanoate <-> proton + Nicotinamide adenine dinucleotide phosphate - reduced + N-acetyl-L-gamma-glutamyl phosphate(3-) | cytosol | 1.2.1.38 | 525367.9.peg.289 | -
L-glutamate 5-semialdehyde dehydratase (spontaneous) | L-Glutamate 5-semialdehyde -> proton + Water + 1-Pyrroline-5-carboxylate | cytosol | - | - | -
ornithine carbamoyltransferase | Carbamoyl phosphate + Ornithine <-> proton + hydrogenphosphate + L-citrulline | cytosol | 2.1.3.3 | 525367.9.peg.293 | -